283166.5 (emmamglass/PATHGENN): Methane metabolism
Organism: Bartonella henselae str. Houston-1
4 reactions and 4 genes.
The model file names no subsystems; reactions are grouped by the subsystem or pathway that their identifiers have in BiGG, VMH, KEGG or MetaCyc, so a group may be only a fragment of its pathway.
Gene identifiers with a prefix, such as bhe:BH15060, appear to be sequence matches in KEGG and can belong to other species.

- Glycerone-phosphate + Glyceraldehyde3-phosphate <-> D-fructose-1,6-bisphosphate in the cytosol. Fructose-Bisphosphate Aldolase, Putative (EC 4.1.2.13), encoded by bhe:BH15060.
- H2O + D-fructose-1,6-bisphosphate <-> Phosphate + D-fructose-6-phosphate in the cytosol. Fructose-1,6-Bisphosphatase, Putative / D-Fructose-1,6-Bisphosphate 1-Phosphohydrolase, Putative / Fbpase, Putative (EC 3.1.3.11), encoded by bhe:BH10020.
- NADP + Formate -> NADPH + CO2 in the cytosol. Formate dehydrogenase (NADP+) (EC 1.17.1.10, 1.2.1.43), encoded by geb:GM18_3695.
- H4MPT + L-Serine <-> 5,10-Methylenetetrahydromethanopterin + H2O + Glycine in the cytosol. 5,10-methylenetetrahydromethanopterin:glycine hydroxymethyltransferase (EC 2.1.2.-, 2.1.2.1), encoded by bhe:BH07540.

Genes: bhe:BH15060, geb:GM18_3695, bhe:BH10020, bhe:BH07540